Brevundimonas-naejangsanensis (paromita98/RECONSTRUCTION-OF-GENOME-SCALE-METABOLIC-MODEL): fatty acid beta-oxidation (peroxisome, yeast)
Organism: Brevundimonas naejangsanensis
24 reactions and 3 genes.

- CoA + 3-Oxoadipyl-CoA => Acetyl-CoA + Succinyl-CoA in the cytosol. Succinyl-CoA:acetyl-CoA C-acyltransferase (EC 2.3.1.9, 2.3.1.16), encoded by NZ_CP032707_1_1318063_1319265 or NZ_CP032707_1_649730_648540.
- Acetyl-CoA + Propionyl-CoA <=> CoA + 2-Methylacetoacetyl-CoA in the cytosol. acetyl-CoA:propanoyl-CoA 2-C-acetyltransferase (EC 2.3.1.9, 2.3.1.16), encoded by NZ_CP032707_1_1318063_1319265 or NZ_CP032707_1_649730_648540.
- Acetyl-CoA + Butyryl-CoA <=> CoA + 3-Oxohexanoyl-CoA in the cytosol. butanoyl-CoA:acetyl-CoA C-butanoyltransferase (EC 2.3.1.9, 2.3.1.16), encoded by NZ_CP032707_1_1318063_1319265 or NZ_CP032707_1_649730_648540.
- Acetyl-CoA + Octanoyl-CoA <=> CoA + 3-Oxodecanoyl-CoA in the cytosol. Octanoyl-CoA:acetyl-CoA C-acyltransferase (EC 2.3.1.9, 2.3.1.16), encoded by NZ_CP032707_1_1318063_1319265 or NZ_CP032707_1_649730_648540.
- Acetyl-CoA + Myristoyl-CoA <=> CoA + 3-Oxopalmitoyl-CoA in the cytosol. myristoyl-CoA:acetylCoA C-myristoyltransferase (EC 2.3.1.9, 2.3.1.16), encoded by NZ_CP032707_1_1318063_1319265 or NZ_CP032707_1_649730_648540.
- Acetyl-CoA + Decanoyl-CoA <=> CoA + 3-Oxododecanoyl-CoA in the cytosol. Decanoyl-CoA:acetyl-CoA C-acyltransferase (EC 2.3.1.9, 2.3.1.16), encoded by NZ_CP032707_1_1318063_1319265 or NZ_CP032707_1_649730_648540.
- Acetyl-CoA + Hexanoyl-CoA <=> CoA + 3-Oxooctanoyl-CoA in the cytosol. Hexanoyl-CoA:acetyl-CoA C-acyltransferase (EC 2.3.1.9, 2.3.1.16), encoded by NZ_CP032707_1_1318063_1319265 or NZ_CP032707_1_649730_648540.
- CoA + Benzoyl acetyl-CoA <=> H+ + Acetyl-CoA + Benzoyl-CoA in the cytosol. rxn03796 (EC 2.3.1.9, 2.3.1.16), encoded by NZ_CP032707_1_1318063_1319265 or NZ_CP032707_1_649730_648540.
- Acetyl-CoA + Acyl-CoA <=> CoA + 3-Oxoacyl-CoA in the cytosol. Acyl-CoA:acetyl-CoA C-acyltransferase (EC 2.3.1.9, 2.3.1.16), encoded by NZ_CP032707_1_1318063_1319265 or NZ_CP032707_1_649730_648540.
- Acetyl-CoA + Lauroyl-CoA <=> CoA + 3-Oxotetradecanoyl-CoA in the cytosol. Lauroyl-CoA:acetyl-CoA C-acyltransferase (EC 2.3.1.9, 2.3.1.16), encoded by NZ_CP032707_1_1318063_1319265 or NZ_CP032707_1_649730_648540.
- Acetyl-CoA + OPC6-CoA <=> CoA + 3-Oxo-OPC8-CoA in the cytosol. rxn07681 (EC 2.3.1.9, 2.3.1.16), encoded by NZ_CP032707_1_1318063_1319265 or NZ_CP032707_1_649730_648540.
- Acetyl-CoA + OPC4-CoA <=> CoA + 3-Oxo-OPC6-CoA in the cytosol. rxn07685 (EC 2.3.1.9, 2.3.1.16), encoded by NZ_CP032707_1_1318063_1319265 or NZ_CP032707_1_649730_648540.
- Acetyl-CoA + (+)-7-Isojasmonic acid CoA <=> CoA + 3-Oxo-OPC4-CoA in the cytosol. rxn07689 (EC 2.3.1.9, 2.3.1.16), encoded by NZ_CP032707_1_1318063_1319265 or NZ_CP032707_1_649730_648540.
- Acetyl-CoA + (4Z,7Z,10Z,13Z,16Z,19Z)-Docosahexaenoyl-CoA <=> CoA + (6Z,9Z,12Z,15Z,18Z,21Z)-3-Oxotetracosahexa-6,9,12,15,18,21-enoyl-CoA in the cytosol. rxn07727 (EC 2.3.1.9, 2.3.1.16), encoded by NZ_CP032707_1_1318063_1319265 or NZ_CP032707_1_649730_648540.
- Acetyl-CoA + (4Z,7Z,10Z,13Z,16Z)-Docosapentaenoyl-CoA <=> CoA + (6Z,9Z,12Z,15Z,18Z)-3-Oxotetracosapenta-6,9,12,15,18-enoyl-CoA in the cytosol. rxn07743 (EC 2.3.1.9, 2.3.1.16), encoded by NZ_CP032707_1_1318063_1319265 or NZ_CP032707_1_649730_648540.
- CoA + 7-Methyl-3-oxo-6-octenoyl-CoA <=> Acetyl-CoA + 5-Methylhex-4-enoyl-CoA in the cytosol. 7-methyl-3-oxo-6-octenoyl-CoA:acetyl-CoA C-acyltransferase (EC 2.3.1.9, 2.3.1.16), encoded by NZ_CP032707_1_1318063_1319265 or NZ_CP032707_1_649730_648540.
- CoA + 5-Methyl-3-oxo-4-hexenoyl-CoA <=> H+ + Acetyl-CoA + Dimethylacryloyl-CoA in the cytosol. 3-methylcrotonyl-CoA:acetyl-CoA C-acyltransferase (EC 2.3.1.9, 2.3.1.16), encoded by NZ_CP032707_1_1318063_1319265 or NZ_CP032707_1_649730_648540.
- CoA + 3alpha,7alpha-Dihydroxy-5beta-24-oxocholestanoyl-CoA => Propionyl-CoA + Chenodeoxyglycocholoyl-CoA in the cytosol. acetyl-CoA C-acyltransferase, putative / 3-ketoacyl-CoA thiolase, putative (EC 2.3.1.9, 2.3.1.16), encoded by NZ_CP032707_1_1318063_1319265 or NZ_CP032707_1_649730_648540.
- CoA + 3-Oxostearoyl-CoA => H+ + Acetyl-CoA + Palmitoyl-CoA in the cytosol. 3-ketoacyl-CoA thiolase (EC 2.3.1.9, 2.3.1.16), encoded by NZ_CP032707_1_1318063_1319265 or NZ_CP032707_1_649730_648540.
- O2 + Palmitoyl-CoA => H2O2 + (2E)-Hexadecenoyl-CoA in the cytosol. acyl-CoA oxidase (hexadecanoyl-CoA), peroxisomal (EC 1.3.3.6), encoded by NZ_CP032707_1_987078_985828.
- H+ + O2 + strcoa => H2O2 + (2E)-Octadecenoyl-CoA in the cytosol. acyl-CoA oxidase (octadecanoyl-CoA), peroxisomal (EC 1.3.3.6), encoded by NZ_CP032707_1_987078_985828.
- O2 + Myristoyl-CoA => H2O2 + (2E)-Tetradecenoyl-CoA in the cytosol. acyl-CoA oxidase (EC 1.3.3.6), encoded by NZ_CP032707_1_987078_985828.
- O2 + Lauroyl-CoA => H2O2 + (2E)-Dodecenoyl-CoA in the cytosol. acyl-CoA oxidase (dodecanoyl-CoA), peroxisomal (EC 1.3.3.6), encoded by NZ_CP032707_1_987078_985828.
- O2 + Decanoyl-CoA => H2O2 + (2E)-Decenoyl-CoA in the cytosol. acyl-CoA oxidase (decanoyl-CoA), peroxisomal (EC 1.3.3.6), encoded by NZ_CP032707_1_987078_985828.

Genes: NZ_CP032707_1_1318063_1319265, NZ_CP032707_1_649730_648540, NZ_CP032707_1_987078_985828